Terpenoid backbone biosynthesis in Enterococcus faecium VRE 84
Subsystem of AGORA2 Enterococcus faecium VRE 84, a genome-scale metabolic model of Enterococcus faecium VRE 84, version 2.01. It holds 12 reactions and 4 genes.

reaction | equation | compartment | EC | gene rule | PMID
1-deoxy-D-xylulose 5-phosphate synthase | Glyceraldehyde 3-phosphate + H+ + Pyruvate → CO2 + 1-deoxy-D-xylulose 5-phosphate | cytosol | 4.1.3.37 | 1157475.3.1418.peg | -
1-deoxy-D-xylulose reductoisomerase | 1-deoxy-D-xylulose 5-phosphate + H+ + NADPH → 2-C-methyl-D-erythritol 4-phosphate + NADP+ | cytosol | 1.1.1.267 | - | -
2-C-methyl-D-erythritol 4-phosphate cytidylyltransferase | 2-C-methyl-D-erythritol 4-phosphate + CTP + H+ → 4-(cytidine 5-diphospho)-2-C-methyl-D-erythritol + Diphosphate | cytosol | 2.7.7.60 | - | -
4-(cytidine 5-diphospho)-2-C-methyl-D-erythritol kinase | 4-(cytidine 5-diphospho)-2-C-methyl-D-erythritol + ATP → 2-phospho-4-(cytidine 5-diphospho)-2-C-methyl-D-erythritol + ADP + H+ | cytosol | 2.7.1.148 | SMG_RS17980 | -
2-C-methyl-D-erythritol 2,4-cyclodiphosphate synthase | 2-phospho-4-(cytidine 5-diphospho)-2-C-methyl-D-erythritol → 2-C-methyl-D-erythritol 2,4-cyclodiphosphate + CMP | cytosol | 4.6.1.12 | - | -
2C-methyl-D-erythritol 2,4 cyclodiphosphate dehydratase | 2-C-methyl-D-erythritol 2,4-cyclodiphosphate + NADH → 1-hydroxy-2-methyl-2-(E)-butenyl 4-diphosphate + H2O + NAD+ | cytosol | 1.17.7.1 | - | -
1-hydroxy-2-methyl-2-(E)-butenyl 4-diphosphate reductase (dmpp) | 1-hydroxy-2-methyl-2-(E)-butenyl 4-diphosphate + H+ + NADH → Dimethylallyl diphosphate + H2O + NAD+ | cytosol | 1.17.1.2 | - | -
geranylgeranyltranstransferase | 2-trans,6-trans,10-trans-geranylgeranyl diphosphate(3-) + Isopentenyl diphosphate → all-trans-Pentaprenyl diphosphate + Diphosphate | cytosol | 2.5.1.81 | SMG_RS17265 or SMG_RS17260 | -
trans-pentaprenyltranstransferase | Isopentenyl diphosphate + all-trans-Pentaprenyl diphosphate → all-trans-Hexaprenyl diphosphate + Diphosphate | cytosol | 2.5.1.90 | SMG_RS17265 or SMG_RS17260 | -
trans-hexaprenyltranstransferase | all-trans-Hexaprenyl diphosphate + Isopentenyl diphosphate → all-trans-Heptaprenyl diphosphate + Diphosphate | cytosol | 2.5.1.30 | SMG_RS17260 and SMG_RS17265 | -
all-trans-Heptaprenyltransferase | all-trans-Heptaprenyl diphosphate + Isopentenyl diphosphate → all-trans-Octaprenyl diphosphate + Diphosphate | cytosol | 2.5.1.90 | - | -
prenyl transferase | Farnesyl diphosphate + 4 Isopentenyl diphosphate → all-trans-Heptaprenyl diphosphate + 4 Diphosphate | cytosol | 2.5.1.30 | - | -

Genes: SMG_RS17980, 1157475.3.1418.peg, SMG_RS17265, SMG_RS17260